Generated from BioCyc Pathway/Genome Database (bernardnguyen/RetSynth): trehalose biosynthesis IV
Organism: an organism or community that the file does not name
3 reactions and 4 genes.

- alpha-maltose ⇌ alpha,alpha-trehalose in the CCO-CYTOSOL. 5.4.99.16-RXN-ALPHA-MALTOSE//TREHALOSE.25., encoded by (G-4681) or (G-4523) or (G-4301) or (G-4281).
- beta-maltose ⇌ alpha,alpha-trehalose in the CCO-CYTOSOL. 5.4.99.16-RXN-CPD-15717//TREHALOSE.21., encoded by (G-4681) or (G-4523) or (G-4301) or (G-4281).
- maltose ⇌ alpha,alpha-trehalose in the CCO-CYTOSOL. 5.4.99.16-RXN, encoded by (G-4681) or (G-4523) or (G-4301) or (G-4281).

Genes: G-4681, G-4523, G-4301, G-4281